A KEGG organism pathway
Organism: Histophilus somni 129PT (Prokaryotes > Bacteria > other Gammaproteobacteria > Histophilus)
Genes are placed on KEGG's reference pathway by orthology. The organism may not use every step.

Reaction sequence 1
1. Acetyl-[acyl-carrier protein] + Malonyl-[acyl-carrier protein] => Acetoacetyl-[acp]. Acetyl-[acyl-carrier protein] + Malonyl-[acyl-carrier protein] <=> Acetoacetyl-[acp] + CO2 + Acyl-carrier protein (R04355, EC 2.3.1.179, 2.3.1.41). Catalysed by 3-oxoacyl-[acyl-carrier-protein] synthase I: fabF (HS_0105), fabB (HS_0665); 3-oxoacyl-[acyl-carrier-protein] synthase II: fab (HS_0108).
2. Acetoacetyl-[acp] <=> (3R)-3-Hydroxybutanoyl-[acyl-carrier protein]. (3R)-3-Hydroxybutanoyl-[acyl-carrier protein] + NADP+ <=> Acetoacetyl-[acp] + NADPH + H+ (R04533, EC 1.1.1.100). Catalysed by 3-oxoacyl-[acyl-carrier protein] reductase: fabG (HS_0107), fabG (HS_0167).
3. (3R)-3-Hydroxybutanoyl-[acyl-carrier protein] <=> But-2-enoyl-[acyl-carrier protein]. (3R)-3-Hydroxybutanoyl-[acyl-carrier protein] <=> But-2-enoyl-[acyl-carrier protein] + H2O (R04428, EC 4.2.1.59). Catalysed by 3-hydroxyacyl-[acyl-carrier protein] dehydratase / trans-2-decenoyl-[acyl-carrier protein] isomerase: fabA (HS_0907); 3-hydroxyacyl-[acyl-carrier-protein] dehydratase: fabZ (HS_1360).
4. But-2-enoyl-[acyl-carrier protein] <=> Butyryl-[acp]. Butyryl-[acp] + NAD+ <=> But-2-enoyl-[acyl-carrier protein] + NADH + H+ (R04429, EC 1.3.1.9). Catalysed by enoyl-[acyl-carrier protein] reductase I: fabI (HS_0662). Alternatively: Butyryl-[acp] + NADP+ <=> But-2-enoyl-[acyl-carrier protein] + NADPH + H+ (R04430, EC 1.3.1.10). Catalysed by enoyl-[acyl-carrier protein] reductase I: fabI.
5. Butyryl-[acp] + Malonyl-[acyl-carrier protein] => 3-Oxohexanoyl-[acp]. Butyryl-[acp] + Malonyl-[acyl-carrier protein] <=> 3-Oxohexanoyl-[acp] + CO2 + Acyl-carrier protein (R04952, EC 2.3.1.179, 2.3.1.41). Catalysed by 3-oxoacyl-[acyl-carrier-protein] synthase I: fabF, fabB; 3-oxoacyl-[acyl-carrier-protein] synthase II: fab.
6. 3-Oxohexanoyl-[acp] <=> (3R)-3-Hydroxyhexanoyl-[acyl-carrier protein]. (3R)-3-Hydroxyhexanoyl-[acyl-carrier protein] + NADP+ <=> 3-Oxohexanoyl-[acp] + NADPH + H+ (R04953, EC 1.1.1.100). Catalysed by 3-oxoacyl-[acyl-carrier protein] reductase: fabG.
7. (3R)-3-Hydroxyhexanoyl-[acyl-carrier protein] <=> trans-Hex-2-enoyl-[acp]. (3R)-3-Hydroxyhexanoyl-[acyl-carrier protein] <=> trans-Hex-2-enoyl-[acp] + H2O (R04954, EC 4.2.1.59). Catalysed by 3-hydroxyacyl-[acyl-carrier protein] dehydratase / trans-2-decenoyl-[acyl-carrier protein] isomerase: fabA; 3-hydroxyacyl-[acyl-carrier-protein] dehydratase: fabZ.
8. trans-Hex-2-enoyl-[acp] <=> Hexanoyl-[acp]. Hexanoyl-[acp] + NAD+ <=> trans-Hex-2-enoyl-[acp] + NADH + H+ (R04955, EC 1.3.1.9). Catalysed by enoyl-[acyl-carrier protein] reductase I: fabI. Alternatively: Hexanoyl-[acp] + NADP+ <=> trans-Hex-2-enoyl-[acp] + NADPH + H+ (R04956, EC 1.3.1.10). Catalysed by enoyl-[acyl-carrier protein] reductase I: fabI.
9. Hexanoyl-[acp] + Malonyl-[acyl-carrier protein] => 3-Oxooctanoyl-[acp]. Hexanoyl-[acp] + Malonyl-[acyl-carrier protein] <=> 3-Oxooctanoyl-[acp] + CO2 + Acyl-carrier protein (R04957, EC 2.3.1.179, 2.3.1.41). Catalysed by 3-oxoacyl-[acyl-carrier-protein] synthase I: fabF, fabB; 3-oxoacyl-[acyl-carrier-protein] synthase II: fab.
10. 3-Oxooctanoyl-[acp] <=> (3R)-3-Hydroxyoctanoyl-[acyl-carrier protein]. (3R)-3-Hydroxyoctanoyl-[acyl-carrier protein] + NADP+ <=> 3-Oxooctanoyl-[acp] + NADPH + H+ (R04536, EC 1.1.1.100). Catalysed by 3-oxoacyl-[acyl-carrier protein] reductase: fabG.
11. (3R)-3-Hydroxyoctanoyl-[acyl-carrier protein] <=> trans-Oct-2-enoyl-[acp]. (3R)-3-Hydroxyoctanoyl-[acyl-carrier protein] <=> trans-Oct-2-enoyl-[acp] + H2O (R04537, EC 4.2.1.59). Catalysed by 3-hydroxyacyl-[acyl-carrier protein] dehydratase / trans-2-decenoyl-[acyl-carrier protein] isomerase: fabA; 3-hydroxyacyl-[acyl-carrier-protein] dehydratase: fabZ.
12. trans-Oct-2-enoyl-[acp] <=> Octanoyl-[acp]. Octanoyl-[acp] + NAD+ <=> trans-Oct-2-enoyl-[acp] + NADH + H+ (R04958, EC 1.3.1.9). Catalysed by enoyl-[acyl-carrier protein] reductase I: fabI. Alternatively: Octanoyl-[acp] + NADP+ <=> trans-Oct-2-enoyl-[acp] + NADPH + H+ (R04959, EC 1.3.1.10). Catalysed by enoyl-[acyl-carrier protein] reductase I: fabI.
13. Octanoyl-[acp] + Malonyl-[acyl-carrier protein] => 3-Oxodecanoyl-[acp]. Octanoyl-[acp] + Malonyl-[acyl-carrier protein] <=> 3-Oxodecanoyl-[acp] + CO2 + Acyl-carrier protein (R04960, EC 2.3.1.179, 2.3.1.41). Catalysed by 3-oxoacyl-[acyl-carrier-protein] synthase I: fabF, fabB; 3-oxoacyl-[acyl-carrier-protein] synthase II: fab.
14. 3-Oxodecanoyl-[acp] <=> (3R)-3-Hydroxydecanoyl-[acyl-carrier protein]. (3R)-3-Hydroxydecanoyl-[acyl-carrier protein] + NADP+ <=> 3-Oxodecanoyl-[acp] + NADPH (R04534, EC 1.1.1.100). Catalysed by 3-oxoacyl-[acyl-carrier protein] reductase: fabG.
15. (3R)-3-Hydroxydecanoyl-[acyl-carrier protein] <=> trans-Dec-2-enoyl-[acp]. (3R)-3-Hydroxydecanoyl-[acyl-carrier protein] <=> trans-Dec-2-enoyl-[acp] + H2O (R04535, EC 4.2.1.59). Catalysed by 3-hydroxyacyl-[acyl-carrier protein] dehydratase / trans-2-decenoyl-[acyl-carrier protein] isomerase: fabA; 3-hydroxyacyl-[acyl-carrier-protein] dehydratase: fabZ.
16. trans-Dec-2-enoyl-[acp] <=> Decanoyl-[acp]. Decanoyl-[acp] + NAD+ <=> trans-Dec-2-enoyl-[acp] + NADH + H+ (R04961, EC 1.3.1.9). Catalysed by enoyl-[acyl-carrier protein] reductase I: fabI. Alternatively: Decanoyl-[acp] + NADP+ <=> trans-Dec-2-enoyl-[acp] + NADPH + H+ (R04962, EC 1.3.1.10). Catalysed by enoyl-[acyl-carrier protein] reductase I: fabI.
17. Decanoyl-[acp] + Malonyl-[acyl-carrier protein] => 3-Oxododecanoyl-[acp]. Decanoyl-[acp] + Malonyl-[acyl-carrier protein] <=> 3-Oxododecanoyl-[acp] + CO2 + Acyl-carrier protein (R04963, EC 2.3.1.179, 2.3.1.41). Catalysed by 3-oxoacyl-[acyl-carrier-protein] synthase I: fabF, fabB; 3-oxoacyl-[acyl-carrier-protein] synthase II: fab.
18. 3-Oxododecanoyl-[acp] <=> (3R)-3-Hydroxydodecanoyl-[acyl-carrier protein]. (3R)-3-Hydroxydodecanoyl-[acyl-carrier protein] + NADP+ <=> 3-Oxododecanoyl-[acp] + NADPH + H+ (R04964, EC 1.1.1.100). Catalysed by 3-oxoacyl-[acyl-carrier protein] reductase: fabG.
19. (3R)-3-Hydroxydodecanoyl-[acyl-carrier protein] <=> trans-Dodec-2-enoyl-[acp]. (3R)-3-Hydroxydodecanoyl-[acyl-carrier protein] <=> trans-Dodec-2-enoyl-[acp] + H2O (R04965, EC 4.2.1.59). Catalysed by 3-hydroxyacyl-[acyl-carrier protein] dehydratase / trans-2-decenoyl-[acyl-carrier protein] isomerase: fabA; 3-hydroxyacyl-[acyl-carrier-protein] dehydratase: fabZ.
20. trans-Dodec-2-enoyl-[acp] <=> Dodecanoyl-[acyl-carrier protein]. Dodecanoyl-[acyl-carrier protein] + NAD+ <=> trans-Dodec-2-enoyl-[acp] + NADH + H+ (R04724, EC 1.3.1.9). Catalysed by enoyl-[acyl-carrier protein] reductase I: fabI. Alternatively: Dodecanoyl-[acyl-carrier protein] + NADP+ <=> trans-Dodec-2-enoyl-[acp] + NADPH + H+ (R04725, EC 1.3.1.10). Catalysed by enoyl-[acyl-carrier protein] reductase I: fabI.
21. Dodecanoyl-[acyl-carrier protein] + Malonyl-[acyl-carrier protein] => 3-Oxotetradecanoyl-[acp]. Dodecanoyl-[acyl-carrier protein] + Malonyl-[acyl-carrier protein] <=> 3-Oxotetradecanoyl-[acp] + CO2 + Acyl-carrier protein (R04726, EC 2.3.1.179, 2.3.1.41). Catalysed by 3-oxoacyl-[acyl-carrier-protein] synthase I: fabF, fabB; 3-oxoacyl-[acyl-carrier-protein] synthase II: fab.
22. 3-Oxotetradecanoyl-[acp] <=> (3R)-3-Hydroxytetradecanoyl-[acyl-carrier protein]. (3R)-3-Hydroxytetradecanoyl-[acyl-carrier protein] + NADP+ <=> 3-Oxotetradecanoyl-[acp] + NADPH + H+ (R04566, EC 1.1.1.100). Catalysed by 3-oxoacyl-[acyl-carrier protein] reductase: fabG.
23. (3R)-3-Hydroxytetradecanoyl-[acyl-carrier protein] <=> trans-Tetradec-2-enoyl-[acp]. (3R)-3-Hydroxytetradecanoyl-[acyl-carrier protein] <=> trans-Tetradec-2-enoyl-[acp] + H2O (R04568, EC 4.2.1.59). Catalysed by 3-hydroxyacyl-[acyl-carrier protein] dehydratase / trans-2-decenoyl-[acyl-carrier protein] isomerase: fabA; 3-hydroxyacyl-[acyl-carrier-protein] dehydratase: fabZ.
24. trans-Tetradec-2-enoyl-[acp] <=> Tetradecanoyl-[acp]. Tetradecanoyl-[acp] + NAD+ <=> trans-Tetradec-2-enoyl-[acp] + NADH + H+ (R04966, EC 1.3.1.9). Catalysed by enoyl-[acyl-carrier protein] reductase I: fabI. Alternatively: Tetradecanoyl-[acp] + NADP+ <=> trans-Tetradec-2-enoyl-[acp] + NADPH + H+ (R04967, EC 1.3.1.10). Catalysed by enoyl-[acyl-carrier protein] reductase I: fabI.
25. Tetradecanoyl-[acp] + Malonyl-[acyl-carrier protein] => 3-Oxohexadecanoyl-[acp]. Tetradecanoyl-[acp] + Malonyl-[acyl-carrier protein] <=> 3-Oxohexadecanoyl-[acp] + CO2 + Acyl-carrier protein (R04968, EC 2.3.1.179, 2.3.1.41). Catalysed by 3-oxoacyl-[acyl-carrier-protein] synthase I: fabF, fabB; 3-oxoacyl-[acyl-carrier-protein] synthase II: fab.
26. 3-Oxohexadecanoyl-[acp] <=> (3R)-3-Hydroxypalmitoyl-[acyl-carrier protein]. (3R)-3-Hydroxypalmitoyl-[acyl-carrier protein] + NADP+ <=> 3-Oxohexadecanoyl-[acp] + NADPH + H+ (R04543, EC 1.1.1.100). Catalysed by 3-oxoacyl-[acyl-carrier protein] reductase: fabG.
27. (3R)-3-Hydroxypalmitoyl-[acyl-carrier protein] <=> trans-Hexadec-2-enoyl-[acp]. (3R)-3-Hydroxypalmitoyl-[acyl-carrier protein] <=> trans-Hexadec-2-enoyl-[acp] + H2O (R04544, EC 4.2.1.59). Catalysed by 3-hydroxyacyl-[acyl-carrier protein] dehydratase / trans-2-decenoyl-[acyl-carrier protein] isomerase: fabA; 3-hydroxyacyl-[acyl-carrier-protein] dehydratase: fabZ.
28. trans-Hexadec-2-enoyl-[acp] <=> Hexadecanoyl-[acp]. Hexadecanoyl-[acp] + NAD+ <=> trans-Hexadec-2-enoyl-[acp] + NADH + H+ (R04969, EC 1.3.1.9). Catalysed by enoyl-[acyl-carrier protein] reductase I: fabI. Alternatively: Hexadecanoyl-[acp] + NADP+ <=> trans-Hexadec-2-enoyl-[acp] + NADPH + H+ (R04970, EC 1.3.1.10). Catalysed by enoyl-[acyl-carrier protein] reductase I: fabI.

Reaction sequence 2 (genes listed for only part of it)
1. Acetyl-CoA <=> Malonyl-CoA. ATP + Acetyl-CoA + HCO3- <=> ADP + Orthophosphate + Malonyl-CoA (R00742, EC 6.4.1.2). Catalysed by acetyl-CoA carboxylase, biotin carboxylase subunit: accC (HS_0568); acetyl-CoA carboxylase carboxyl transferase subunit alpha: accA (HS_0932); acetyl-CoA carboxylase carboxyl transferase subunit beta: accD (HS_0881); acetyl-CoA carboxylase biotin carboxyl carrier protein: accB (HS_0569).
2. Malonyl-CoA => Malonyl-[acyl-carrier protein]. Malonyl-CoA + Acyl-carrier protein <=> CoA + Malonyl-[acyl-carrier protein] (R01626, EC 2.3.1.39). Catalysed by [acyl-carrier-protein] S-malonyltransferase: fabD (HS_0166).
3. From the substrate of step 1: Acetyl-CoA => Acetyl-[acyl-carrier protein]. Reaction R01624. No gene is listed for this step.
4. Acetyl-[acyl-carrier protein] + Malonyl-[acyl-carrier protein] => Acetoacetyl-[acp]. Reaction R04355 (fabF, fabB, fab), as in step 1 of reaction sequence 1.
* Alternative to steps 3-4: Acetyl-CoA + Malonyl-[acyl-carrier protein] => Acetoacetyl-[acp]. Acetyl-CoA + Malonyl-[acyl-carrier protein] <=> Acetoacetyl-[acp] + CoA + CO2 (R10707, EC 2.3.1.180). Catalysed by 3-oxoacyl-[acyl-carrier-protein] synthase III: fabH (HS_0165).

Further reactions
* Acyl-[acyl-carrier protein] + Malonyl-[acyl-carrier protein] => 3-Oxoacyl-[acyl-carrier protein]. Acyl-[acyl-carrier protein] + Malonyl-[acyl-carrier protein] <=> 3-Oxoacyl-[acyl-carrier protein] + CO2 + Acyl-carrier protein (R02768, EC 2.3.1.179, 2.3.1.41). Catalysed by 3-oxoacyl-[acyl-carrier-protein] synthase I: fabF, fabB; 3-oxoacyl-[acyl-carrier-protein] synthase II: fab.
* 3-Oxoacyl-[acyl-carrier protein] <=> (3R)-3-Hydroxyacyl-[acyl-carrier protein]. (3R)-3-Hydroxyacyl-[acyl-carrier protein] + NADP+ <=> 3-Oxoacyl-[acyl-carrier protein] + NADPH + H+ (R02767, EC 1.1.1.100). Catalysed by 3-oxoacyl-[acyl-carrier protein] reductase: fabG.
* (3R)-3-Hydroxyacyl-[acyl-carrier protein] <=> trans-2,3-Dehydroacyl-[acyl-carrier protein]. (3R)-3-Hydroxyacyl-[acyl-carrier protein] <=> trans-2,3-Dehydroacyl-[acyl-carrier protein] + H2O (R10208, EC 4.2.1.59). Catalysed by 3-hydroxyacyl-[acyl-carrier protein] dehydratase / trans-2-decenoyl-[acyl-carrier protein] isomerase: fabA; 3-hydroxyacyl-[acyl-carrier-protein] dehydratase: fabZ.
* trans-2,3-Dehydroacyl-[acyl-carrier protein] <=> Acyl-[acyl-carrier protein]. Acyl-[acyl-carrier protein] + NAD+ <=> trans-2,3-Dehydroacyl-[acyl-carrier protein] + NADH + H+ (R01403, EC 1.3.1.9). Catalysed by enoyl-[acyl-carrier protein] reductase I: fabI.
* trans-2,3-Dehydroacyl-[acyl-carrier protein] <=> Acyl-[acyl-carrier protein]. Acyl-[acyl-carrier protein] + NADP+ <=> trans-2,3-Dehydroacyl-[acyl-carrier protein] + NADPH + H+ (R01404, EC 1.3.1.10). Catalysed by enoyl-[acyl-carrier protein] reductase I: fabI.
* Hexadecanoyl-[acp] + Malonyl-[acyl-carrier protein] => 3-Oxostearoyl-[acp]. Hexadecanoyl-[acp] + Malonyl-[acyl-carrier protein] <=> 3-Oxostearoyl-[acp] + Acyl-carrier protein + CO2 (R07762, EC 2.3.1.179, 2.3.1.41). Catalysed by 3-oxoacyl-[acyl-carrier-protein] synthase I: fabF, fabB; 3-oxoacyl-[acyl-carrier-protein] synthase II: fab.
* 3-Oxostearoyl-[acp] <=> (3R)-3-Hydroxyoctadecanoyl-[acyl-carrier protein]. 3-Oxostearoyl-[acp] + NADPH + H+ <=> (3R)-3-Hydroxyoctadecanoyl-[acyl-carrier protein] + NADP+ (R07763, EC 1.1.1.100). Catalysed by 3-oxoacyl-[acyl-carrier protein] reductase: fabG.
* (3R)-3-Hydroxyoctadecanoyl-[acyl-carrier protein] <=> (2E)-Octadecenoyl-[acp]. (3R)-3-Hydroxyoctadecanoyl-[acyl-carrier protein] <=> (2E)-Octadecenoyl-[acp] + H2O (R07764, EC 2.3.1.-, 4.2.1.-). Catalysed by 3-hydroxyacyl-[acyl-carrier-protein] dehydratase: fabZ.
* (2E)-Octadecenoyl-[acp] <=> Octadecanoyl-[acyl-carrier protein]. (2E)-Octadecenoyl-[acp] + NADH + H+ <=> Octadecanoyl-[acyl-carrier protein] + NAD+ (R07765, EC 1.3.1.9). Catalysed by enoyl-[acyl-carrier protein] reductase I: fabI.
* trans-Dec-2-enoyl-[acp] <=> cis-Dec-3-enoyl-[acp] (R07639, EC 5.3.3.14). Catalysed by 3-hydroxyacyl-[acyl-carrier protein] dehydratase / trans-2-decenoyl-[acyl-carrier protein] isomerase: fabA.

This pathway is Fatty acid biosynthesis - Histophilus somni 129PT.
KEGG pathway hso00061
Class: Metabolism > Lipid metabolism

Modules complete in this genome
* beta-Oxidation, acyl-CoA synthesis (M00086)
* Fatty acid biosynthesis, initiation (M00082)
* Fatty acid biosynthesis, elongation (M00083)
